Fructose and mannose metabolism in an organism or community that the file does not name
Subsystem of SRR9206170.asm1 (Gibbons-Lab/2021_microbiome_course_data), a genome-scale metabolic model of an organism or community that the file does not name. It holds 6 reactions and 6 genes.
The model file names no subsystems; reactions are grouped by the subsystem or pathway that their identifiers have in BiGG, VMH, KEGG or MetaCyc, so a group may be only a fragment of its pathway.

- CTP + D-Fructose 6-phosphate → CDP + D-Fructose 1,6-bisphosphate + H+ in the cytosol. CD6P, encoded by k141_20_15.
- D-Fructose 1-phosphate ⇌ Dihydroxyacetone phosphate + D-Glyceraldehyde in the cytosol. D Fructose 1 phosphate D glyceraldehyde 3 phosphate lyase (EC 4.1.2.13), encoded by k141_554_4 or k141_615_70.
- D-Fructose 6-phosphate + ITP → D-Fructose 1,6-bisphosphate + H+ + IDP in the cytosol. ID6P, encoded by k141_20_15.
- GTP + H+ + D-Mannose 1-phosphate → GDP-D-mannose + Diphosphate in the cytosol. Mannose 1 phosphate guanylyltransferase (EC 2.7.7.13), encoded by k141_146_19 or k141_323_4 or k141_97_3.
- NAD+ + D-Sorbitol → D-Fructose + H+ + NADH in the cytosol. D sorbitol dehydrogenase  D fructose producing (EC 1.1.1.14, 1.1.1.15), no gene assigned.
- D-Fructose 6-phosphate + UTP → D-Fructose 1,6-bisphosphate + H+ + UDP in the cytosol. UTP:D-fructose-6-phosphate 1-phosphotransferase EC:2.7.1.11, encoded by k141_20_15.